bifermentans_gapfilled_from_cdiff_metabolomics_qc (Massachusetts-Host-Microbiome-Center/nmr-cdiff): Porphyrin and chlorophyll metabolism
Organism: an organism or community that the file does not name
31 reactions.
The model file names no subsystems; reactions are grouped by the subsystem or pathway that their identifiers have in BiGG, VMH, KEGG or MetaCyc, so a group may be only a fragment of its pathway.

reaction | equation | compartment | EC | gene rule | PMID
ATP:cob(I)yrinic acid-a,c-diamide Cobeta-adenosyltransferase | ATP + H+ + Cob(I)yrinate diamide → Triphosphate + Adenosyl cobyrinate diamide | cytosol | 2.5.1.17 | - | -
ATP:cob(I)alamin Co-beta-adenosyltransferase | ATP + Cbl ⇌ Calomide + Triphosphate | cytosol | 2.5.1.17 | - | -
Adenosylcobalamin 5'-phosphate synthase | alpha-Ribazole + Adenosylcobinamide-GDP ⇌ H+ + GMP + Calomide | cytosol | 2.7.8.26 | - | -
adenosylcobyric acid synthase (glutamine-hydrolysing) | 4 H2O + 4 ATP + 4 L-Glutamine + Adenosyl cobyrinate diamide → 4 ADP + 4 Phosphate + 4 L-Glutamate + 4 H+ + Adenosylcobyric acid | cytosol | 6.3.5.10 | - | -
adenosylcobyric acid:(R)-1-aminopropan-2-yl phosphate ligase | ATP + (R)-1-Aminopropan-2-yl phosphate + Adenosylcobyric acid → ADP + Phosphate + H+ + Adenosyl cobinamide phosphate | cytosol | 6.3.1.10 | - | -
Adenosyl cobinamide phosphate guanyltransferase | GTP + Adenosyl cobinamide phosphate → PPi + H+ + Adenosylcobinamide-GDP | cytosol | 2.7.7.62 | - | -
adenosylcobyric acid:(R)-1-aminopropan-2-ol ligase (ADP-forming) | ATP + 1-Aminopropan-2-ol + Adenosylcobyric acid → ADP + Phosphate + H+ + Adenosyl cobinamide | cytosol | 6.3.1.10 | - | -
Adenosyl cobinamide kinase | ATP + Adenosyl cobinamide → ADP + H+ + Adenosyl cobinamide phosphate | cytosol | 2.7.1.156 | - | -
rxn04413 | GTP + Adenosyl cobinamide → GDP + H+ + Adenosyl cobinamide phosphate | cytosol | 2.7.1.156 | - | -
5-aminolevulinate hydro-lyase (adding 5-aminolevulinate and cyclizing; porphobilinogen-forming) | 2 5-Aminolevulinate → 2 H2O + H+ + Porphobilinogen | cytosol | 4.2.1.24 | - | -
porphobilinogen:(4-[2-carboxyethyl]-3-[carboxymethyl]pyrrol-2-yl)methyltransferase (hydrolysing) | H2O + 4 Porphobilinogen → 4 NH3 + Hydroxymethylbilane | cytosol | 2.5.1.61, 4.3.1.8 | - | -
Hydroxymethylbilane hydro-lyase(cyclizing) | Hydroxymethylbilane ⇌ H2O + UroporphyrinogenIII | cytosol | 4.2.1.75 | - | -
S-Adenosyl-L-methionine:uroporphyrin-III C-methyltransferase | NAD + Precorrin 2 ⇌ NADH + 2 H+ + Sirohydrochlorin | cytosol | 1.3.1.76 | - | -
sirohydrochlorin cobalt-lyase | Co2+ + Sirohydrochlorin ⇌ 2 H+ + Cobalt-precorrin 2 | cytosol | 4.99.1.3 | - | -
S-adenosyl-L-methionine:cobalt-factor-II C20-methyltransferase | S-Adenosyl-L-methionine + Cobalt-precorrin 2 ⇌ S-Adenosyl-homocysteine + H+ + Cobalt-factor III | cytosol | 2.1.1.151 | - | -
cobalt-precorrin-4 methyltransferase | S-Adenosyl-L-methionine + Cobalt-precorrin 4 ⇌ S-Adenosyl-homocysteine + H+ + Cobalt-precorrin 5 | cytosol | 2.1.1.133 | - | -
S-adenosyl-L-methionine:cobalt-precorrin-5B (C1)-methyltransferase | S-Adenosyl-L-methionine + Cobalt-precorrin 5B ⇌ S-Adenosyl-homocysteine + H+ + Cobalt-precorrin 6 | cytosol | 2.1.1.195 | - | -
precorrin-3B C17-methyltransferase | S-Adenosyl-L-methionine + Cobalt-precorrin 3 ⇌ S-Adenosyl-homocysteine + Cobalt-precorrin 4 | cytosol | 2.1.1.131 | - | -
rxn07588 | S-Adenosyl-L-methionine + Cobalt-precorrin 6B ⇌ S-Adenosyl-homocysteine + H+ + Cobalt-precorrin 7 | cytosol | 2.1.1.-, 2.1.1.132 | - | -
S-adenosyl-L-methionine:cobalt-precorrin-7 C5-methyltransferase | S-Adenosyl-L-methionine + Cobalt-precorrin 7 ⇌ S-Adenosyl-homocysteine + H+ + Cobalt-precorrin 8 | cytosol | 2.1.1.289 | - | -
precorrin-8X methylmutase | 2 H+ + Cobalt-precorrin 8 ⇌ Cobyrinate | cytosol | 5.4.1.2, 5.4.99.60 | - | -
cobyrinate:L-glutamine amido-ligase (ADP-forming) | 2 H2O + 2 ATP + 2 L-Glutamine + Cobyrinate → 2 ADP + 2 Phosphate + 2 L-Glutamate + 2 H+ + Cob(II)yrinate diamide | cytosol | 6.3.5.11 | - | -
S-adenosyl-L-methionine:precorrin-7 C15-methyltransferase (C-12-decarboxylating) | S-Adenosyl-L-methionine + Cobalt-precorrin 7 → CO2 + S-Adenosyl-homocysteine + Cobalt-precorrin 8 | cytosol | 2.1.1.196 | - | -
precorrin-6A reductase | NADPH + H+ + Cobalt-precorrin 6 ⇌ NADP + Cobalt-precorrin 6B | cytosol | 1.3.1.54 | - | -
cobalt-precorrin 5A acylhydrolase | H2O + Cobalt-precorrin 5 ⇌ Acetaldehyde + Cobalt-precorrin 5B | cytosol | 3.7.1.12 | - | -
(S)-4-Amino-5-oxopentanoate 4,5-aminomutase | 5-Aminolevulinate ⇌ L-Glutamate1-semialdehyde | cytosol | 5.4.3.8 | - | -
ATP:cobinamide Cobeta-adenosyltransferase | ATP + H+ + Cobinamide → Triphosphate + Adenosyl cobinamide | cytosol | 2.5.1.17 | - | -
ATP:L-threonine O-phosphotransferase | ATP + L-Threonine → ADP + H+ + L-Threonine phosphate | cytosol | 2.7.1.-, 2.7.1.177 | - | -
L-threonine-O-3-phosphate carboxy-lyase | H+ + L-Threonine phosphate → CO2 + (R)-1-Aminopropan-2-yl phosphate | cytosol | 4.1.1.81 | - | -
Nicotinate-nucleotide:dimethylbenzimidazole phospho-D-ribosyltransferase | Nicotinate ribonucleotide + Dimethylbenzimidazole ⇌ H+ + Niacin + alpha-Ribazole 5'-phosphate | cytosol | 2.4.2.21 | - | -
precorrin-6Y:NADP+ oxidoreductase | NADP + Precorrin 6B ⇌ NADPH + H+ + Precorrin 6A | cytosol | 1.3.1.54 | - | -